Branched-Chain Amino Acid Biosynthesis in an organism or community that the file does not name
Subsystem of Opt171101_1.gapfilled (migp11/consistency-analysis), a genome-scale metabolic model of an organism or community that the file does not name. It holds 13 reactions and 9 genes.

- 2,3-Dihydroxy-isovalerate -> H2O + 3-Methyl-2-oxobutanoate in the cytosol. 2,3-Dihydroxy-3-methylbutanoate hydro-lyase (EC 4.2.1.9), encoded by peg.1932.
- 3-Methyl-2-oxobutanoate + H2O + Acetyl-CoA -> CoA + 2-Isopropylmalate + H+ in the cytosol. 3-Carboxy-3-hydroxy-4-methylpentanoate 3-methyl-2-oxobutanoate-lyase (EC 2.3.3.13, 4.1.3.12), encoded by peg.1135 and peg.1136.
- 2-Isopropylmalate -> 2-Isopropylmaleate + H2O in the cytosol. 2-Isopropylmalate hydro-lyase (EC 4.2.1.33), encoded by peg.1132.
- 2-Isopropylmaleate + H2O -> 3-Isopropylmalate in the cytosol. 3-Isopropylmalate hydro-lyase (EC 4.2.1.33), encoded by peg.1132.
- NAD + 3-Isopropylmalate -> NADH + H+ + 2-isopropyl-3-oxosuccinate in the cytosol. 3-Isopropylmalate:NAD+ oxidoreductase (EC 1.1.1.85), encoded by peg.1134.
- L-Threonine -> 2-Oxobutyrate + NH3 in the cytosol. L-threonine ammonia-lyase (EC 4.3.1.19), encoded by peg.406.
- 2-Hydroxyethyl-ThPP + 2-Oxobutyrate -> TPP + 2-Aceto-2-hydroxybutanoate in the cytosol. (S)-2-Aceto-2-hydroxybutanoate pyruvate-lyase (carboxylating) (EC 2.2.1.6), encoded by peg.2167 and peg.401.
- 2-Aceto-2-hydroxybutanoate -> (R)-3-Hydroxy-3-methyl-2-oxopentanoate in the cytosol. (S)-2-Aceto-2-hydroxybutanoate:NADP+ oxidoreductase (isomerizing) (EC 1.1.1.86, 5.4.99.3), encoded by peg.403.
- NADPH + (R)-3-Hydroxy-3-methyl-2-oxopentanoate + H+ -> NADP + 2,3-Dihydroxy-3-methylvalerate in the cytosol. (R)-2,3-Dihydroxy-3-methylpentanoate:NADP+ oxidoreductase (EC 1.1.1.86), encoded by peg.403.
- 2,3-Dihydroxy-3-methylvalerate -> 3MOP + H2O in the cytosol. (R)-2,3-Dihydroxy-3-methylpentanoate hydro-lyase (EC 4.2.1.9), encoded by peg.1932.
- NADP + 2,3-Dihydroxy-isovalerate <-> NADPH + 2-Oxo-3-hydroxyisovalerate + H+ in the cytosol. (R)-2,3-Dihydroxy-3-methylbutanoate:NADP+ oxidoreductase (EC 1.1.1.86), encoded by peg.403.
- ALCTT <-> 2-Oxo-3-hydroxyisovalerate in the cytosol. 2-Acetolactate methylmutase (EC 5.4.99.3), encoded by peg.403.
- 2-Hydroxyethyl-ThPP + Pyruvate -> TPP + ALCTT in the cytosol. 2-Acetolactate pyruvate-lyase (carboxylating) (EC 2.2.1.6), encoded by peg.2167 and peg.401.

Genes: peg.1932, peg.406, peg.1132, peg.403, peg.2167, peg.401, peg.1134, peg.1135, peg.1136